v4.1.2 (Halion1/dFBA-Y.lipo): Phenylalanine, tyrosine and tryptophan biosynthesis
Organism: Yarrowia lipolytica
35 reactions and 20 genes.

reaction | equation | compartment | EC | gene rule | PMID
y000020: 2-deoxy-D-arabino-heptulosonate 7-phosphate synthetase | D-erythrose 4-phosphate + H2O + phosphoenolpyruvate → 7-phospho-2-dehydro-3-deoxy-D-arabino-heptonic acid + phosphate | mitochondrion | 2.5.1.54 | YALI0B20020g or YALI0C06952g | -
y000042: 3-deoxy-D-arabino-heptulosonate 7-phosphate synthetase | D-erythrose 4-phosphate + H2O + phosphoenolpyruvate → 7-phospho-2-dehydro-3-deoxy-D-arabino-heptonic acid + phosphate | cytoplasm | 2.5.1.54 | YALI0B20020g or YALI0C06952g | 2880280
y000040: 3-dehydroquinate synthase | 7-phospho-2-dehydro-3-deoxy-D-arabino-heptonic acid → 3-dehydroquinate + phosphate | cytoplasm | 1.1.1.25, 2.5.1.19, 2.7.1.71, 4.2.1.10, 4.2.3.4 | YALI0F12639g | 6355828
y000039: 3-dehydroquinate dehydratase | 3-dehydroquinate → 3-dehydroshikimate + H2O | cytoplasm | 1.1.1.25, 2.5.1.19, 2.7.1.71, 4.2.1.10, 4.2.3.4 | YALI0F12639g | -
y000996: shikimate dehydrogenase | 3-dehydroshikimate + H+ + NADPH → NADP(+) + shikimate | cytoplasm | 1.1.1.25, 2.5.1.19, 2.7.1.71, 4.2.1.10, 4.2.3.4 | YALI0F12639g | 6355828
y000939: prephenate dehydrogenase (NADP) | NADP(+) + prephenate → 3-(4-hydroxyphenyl)pyruvate + carbon dioxide + NADPH | cytoplasm | 1.3.1.13 | YALI0F17644g | 2697638
y001063: tyrosine transaminase | 3-(4-hydroxyphenyl)pyruvate + L-glutamate ⇌ 2-oxoglutarate + L-tyrosine | cytoplasm | 2.6.1.39, 2.6.1.57 | YALI0E20977g | 9491082, 9491083
y000018: 2-aminoadipate transaminase | 2-oxoadipic acid + L-glutamate ⇌ 2-oxoglutarate + L-2-aminoadipate | cytoplasm | 2.6.1.39, 2.6.1.57, 2.6.1.7 | YALI0E08360g or YALI0E20977g or YALI0E28787g | 10714900, 19342587
y000216: aspartate transaminase | 2-oxoglutarate + L-aspartate ⇌ L-glutamate + oxaloacetate | cytoplasm | 2.6.1.1 | YALI0B02178g or YALI0F29337g | 1859361
y000538: histidinol-phosphate transaminase | 3-(imidazol-4-yl)-2-oxopropyl dihydrogen phosphate + L-glutamate → 2-oxoglutarate + L-histidinol phosphate | cytoplasm | 2.6.1.9 | YALI0E01254g | -
y000681: L-erythro-4-hydroxyglutamate:2-oxoglutarate aminotransferase | 2-oxoglutarate + erythro-4-hydroxy-L-glutamic acid → L-glutamate + 4-hydroxy-2-oxoglutarate | cytoplasm | 2.6.1.1 | YALI0B02178g or YALI0F29337g | -
y000851: phenylalanine transaminase | 2-oxoglutarate + L-phenylalanine ⇌ keto-phenylpyruvate + L-glutamate | cytoplasm | 2.6.1.39, 2.6.1.57 | YALI0E20977g | 9491082, 9491083
y002117: phenylalanine transaminase | L-phenylalanine + pyruvate ⇌ keto-phenylpyruvate + L-alanine | cytoplasm | 2.6.1.57, 2.6.1.7 | YALI0C05258g | 9491082, 9491083
y002118: tryptophan transaminase | keto-phenylpyruvate + L-tryptophan → indole-3-pyruvate + L-phenylalanine | cytoplasm | 2.6.1.57, 2.6.1.7 | YALI0C05258g | 9491082, 9491083
y002119: tyrosine transaminase | 3-(4-hydroxyphenyl)pyruvate + L-alanine ⇌ L-tyrosine + pyruvate | cytoplasm | 2.6.1.57, 2.6.1.7 | YALI0C05258g | 9491082, 9491083
y001056: tryptophan transaminase | 2-oxoglutarate + L-tryptophan → indole-3-pyruvate + L-glutamate | cytoplasm | 2.6.1.39, 2.6.1.57 | YALI0E20977g | 9491082, 9491083
y300035: 4-hydroxyphenylpyruvate dioxygenase | 3-(4-hydroxyphenyl)pyruvate + oxygen → carbon dioxide + homogentisate | cytoplasm | 1.13.11.27 | YALI0B21846g | -
y300036: homogentisate 1,2-dioxygenase | oxygen + homogentisate → H+ + 4-maleyl-acetoacetate | cytoplasm | 1.13.11.5 | - | -
y300037: maleylacetoacetate isomerase | 4-maleyl-acetoacetate ⇌ 4-fumaryl-acetoacetate | cytoplasm | 5.2.1.2 | - | -
y300038: fumarylacetoacetase | H2O + 4-fumaryl-acetoacetate → fumarate + H+ + acetoacetate | cytoplasm | 3.7.1.2 | - | -
y000997: shikimate kinase | ATP + shikimate → 3-phosphoshikimic acid + ADP + H+ | cytoplasm | 1.1.1.25, 2.5.1.19, 2.7.1.71, 4.2.1.10, 4.2.3.4 | YALI0F12639g | 6355828
y000065: 3-phosphoshikimate 1-carboxyvinyltransferase | 3-phosphoshikimic acid + phosphoenolpyruvate → 5-O-(1-carboxyvinyl)-3-phosphoshikimic acid + phosphate | cytoplasm | 1.1.1.25, 2.5.1.19, 2.7.1.71, 4.2.1.10, 4.2.3.4 | YALI0F12639g | 6355828
y000279: chorismate synthase | 5-O-(1-carboxyvinyl)-3-phosphoshikimic acid → chorismate + phosphate | cytoplasm | 4.2.3.5 | YALI0D17930g | 8971708
y000203: anthranilate synthase | chorismate + L-glutamine → anthranilate + H+ + L-glutamate + pyruvate | cytoplasm | 4.1.3.27 | YALI0E14751g and YALI0D11110g | 8001582
y000202: anthranilate phosphoribosyltransferase | anthranilate + PRPP → diphosphate + N-(5-phospho-beta-D-ribosyl)anthranilate | cytoplasm | 2.4.2.18 | YALI0D27170g | -
y000913: phosphoribosylanthranilate isomerase | N-(5-phospho-beta-D-ribosyl)anthranilate → 1-(2-carboxyphenylamino)-1-deoxy-D-ribulose 5-phosphate | cytoplasm | 5.3.1.24 | YALI0B07667g | 348687
y000566: indole-3-glycerol-phosphate synthase | 1-(2-carboxyphenylamino)-1-deoxy-D-ribulose 5-phosphate + H+ → 1-C-(indol-3-yl)glycerol 3-phosphate + carbon dioxide + H2O | cytoplasm | 4.1.1.48, 4.1.3.27 | YALI0D11110g | 6323449
y001055: tryptophan synthase (indoleglycerol phosphate) | 1-C-(indol-3-yl)glycerol 3-phosphate + L-serine → glyceraldehyde 3-phosphate + H2O + L-tryptophan | cytoplasm | 4.2.1.20 | YALI0F24893g | 6342605
y000278: chorismate mutase | chorismate → prephenate | cytoplasm | 5.4.99.5 | YALI0E17479g | 3027508
y000938: prephenate dehydratase | H+ + prephenate → carbon dioxide + H2O + keto-phenylpyruvate | cytoplasm | 4.2.1.51 | YALI0B17336g | 7502583
y000217: aspartate transaminase | L-glutamate + oxaloacetate → 2-oxoglutarate + L-aspartate | mitochondrion | 2.6.1.1 | YALI0B02178g or YALI0F29337g | 1482685
y000682: L-erythro-4-hydroxyglutamate:2-oxoglutarate aminotransferase | 2-oxoglutarate + erythro-4-hydroxy-L-glutamic acid → L-glutamate + 4-hydroxy-2-oxoglutarate | mitochondrion | 2.6.1.1 | YALI0B02178g or YALI0F29337g | -
y000218: aspartate transaminase | 2-oxoglutarate + L-aspartate ⇌ L-glutamate + oxaloacetate | peroxisome | 2.6.1.1 | YALI0B02178g or YALI0F29337g | 9288922
y001065: tyrosine transaminase | 3-(4-hydroxyphenyl)pyruvate + L-glutamate → 2-oxoglutarate + L-tyrosine | peroxisome | 2.6.1.1 | YALI0B02178g or YALI0F29337g | -
y000683: L-erythro-4-hydroxyglutamate:2-oxoglutarate aminotransferase | 2-oxoglutarate + erythro-4-hydroxy-L-glutamic acid → 4-hydroxy-2-oxoglutarate + L-glutamate | peroxisome | 2.6.1.1 | YALI0B02178g or YALI0F29337g | -